EMBL GEMs Weissella koreensis KACC 15510: Transport, Inner Membrane
Organism: Weissella koreensis KACC 15510
39 reactions and 15 genes.
The model file names no subsystems; reactions are grouped by the subsystem or pathway that their identifiers have in BiGG, VMH, KEGG or MetaCyc, so a group may be only a fragment of its pathway.

reaction | equation | compartment | EC | gene rule | PMID
1,2 diacylglycerol transport via flipping (periplasm to cytoplasm, n-C14:1) | 1,2-Diacyl-sn-glycerol (ditetradec-7-enoyl, n-C14:1) [periplasm] => 1,2-Diacyl-sn-glycerol (ditetradec-7-enoyl, n-C14:1) [cytosol] | several | - | - | -
1,2 diacylglycerol transport via flipping (periplasm to cytoplasm, n-C18:1) | 1,2-Diacyl-sn-glycerol (dioctadec-11-enoyl, n-C18:1) [periplasm] => 1,2-Diacyl-sn-glycerol (dioctadec-11-enoyl, n-C18:1) [cytosol] | several | - | - | -
2-Acyl-sn-glycero-3-phosphoethanolamine (n-C12:0) transporter via facilitated diffusion (periplasm) | 2-Acyl-sn-glycero-3-phosphoethanolamine (n-C12:0) [periplasm] => 2-Acyl-sn-glycero-3-phosphoethanolamine (n-C12:0) [cytosol] | several | - | - | -
2-Acyl-sn-glycero-3-phosphoethanolamine (n-C14:0) transporter via facilitated diffusion (periplasm) | 2-Acyl-sn-glycero-3-phosphoethanolamine (n-C14:0) [periplasm] => 2-Acyl-sn-glycero-3-phosphoethanolamine (n-C14:0) [cytosol] | several | - | - | -
2-Acyl-sn-glycero-3-phosphoethanolamine (n-C14:1) transporter via facilitated diffusion (periplasm) | 2-Acyl-sn-glycero-3-phosphoethanolamine (n-C14:1) [periplasm] => 2-Acyl-sn-glycero-3-phosphoethanolamine (n-C14:1) [cytosol] | several | - | - | -
2-Acyl-sn-glycero-3-phosphoethanolamine (n-C16:0) transporter via facilitated diffusion (periplasm) | 2-Acyl-sn-glycero-3-phosphoethanolamine (n-C16:0) [periplasm] => 2-Acyl-sn-glycero-3-phosphoethanolamine (n-C16:0) [cytosol] | several | - | - | -
2-Acyl-sn-glycero-3-phosphoethanolamine (n-C18:0) transporter via facilitated diffusion (periplasm) | 2-Acyl-sn-glycero-3-phosphoethanolamine (n-C18:0) [periplasm] => 2-Acyl-sn-glycero-3-phosphoethanolamine (n-C18:0) [cytosol] | several | - | - | -
2-Acyl-sn-glycero-3-phosphoethanolamine (n-C18:1) transporter via facilitated diffusion (periplasm) | 2-Acyl-sn-glycero-3-phosphoethanolamine (n-C18:1) [periplasm] => 2-Acyl-sn-glycero-3-phosphoethanolamine (n-C18:1) [cytosol] | several | - | - | -
2DHGLCNkt tpp | H+ [periplasm] + 2-Dehydro-D-gluconate [periplasm] => H+ [cytosol] + 2-Dehydro-D-gluconate [cytosol] | several | - | - | -
3,4DHBZ1t LPAREN pp RPAREN | H+ [periplasm] + 3,4-Dihydroxybenzoate [periplasm] <=> H+ [cytosol] + 3,4-Dihydroxybenzoate [cytosol] | several | - | - | -
4 hydroxyphenylacetate transport in via proton symport periplasm | H+ [periplasm] + 4-Hydroxyphenylacetate [periplasm] => H+ [cytosol] + 4-Hydroxyphenylacetate [cytosol] | several | - | WKK_RS04835 or WKK_RS00140 | -
Adenine transport via proton symport (reversible) (periplasm) | Adenine [periplasm] + H+ [periplasm] <=> Adenine [cytosol] + H+ [cytosol] | several | - | WKK_RS00590 | -
Aminoimidazole riboside facilitated transport periplasm | Aminoimidazole-riboside [periplasm] <=> Aminoimidazole-riboside [cytosol] | several | - | - | -
L-alanine transport in via proton symport (periplasm) | L-Alanine [periplasm] + H+ [periplasm] => L-Alanine [cytosol] + H+ [cytosol] | several | - | WKK_RS04200 | -
Beta-alanine transport in via proton symport (periplasm) | Beta-Alanine [periplasm] + H+ [periplasm] => Beta-Alanine [cytosol] + H+ [cytosol] | several | - | WKK_RS04200 | -
D-alanine transport in via proton symport (periplasm) | D-Alanine [periplasm] + H+ [periplasm] => D-Alanine [cytosol] + H+ [cytosol] | several | - | WKK_RS04200 | -
D-arabinose transport via proton antiport (periplasm) | H+ [periplasm] + D Arabinose [cytosol] => H+ [cytosol] + D Arabinose [periplasm] | several | - | ccpA | -
D-serine transport in via proton symport (periplasm) | H+ [periplasm] + D-Serine [periplasm] => H+ [cytosol] + D-Serine [cytosol] | several | - | WKK_RS04200 | -
Formaldehyde transport via diffusion (periplasm) | Formaldehyde [periplasm] <=> Formaldehyde [cytosol] | several | - | none (spontaneous) | -
Iron(II) transport out via antiport (periplasm) | Fe2+ [cytosol] + H+ [periplasm] + Potassium [periplasm] => H+ [cytosol] + Potassium [cytosol] + Fe2+ [periplasm] | several | - | - | -
Glycine transport in via proton symport (periplasm) | Glycine [periplasm] + H+ [periplasm] => Glycine [cytosol] + H+ [cytosol] | several | - | WKK_RS04200 | -
H2O transport via diffusion (periplasm) | H2O [periplasm] <=> H2O [cytosol] | several | - | WKK_RS04035 (can also be spontaneous) | -
Lactose transport via proton symport (periplasm) | H+ [periplasm] + Lactose [periplasm] <=> H+ [cytosol] + Lactose [cytosol] | several | - | WKK_RS01675 | -
L-lysine transport in via proton symport (periplasm) | H+ [periplasm] + L-Lysine [periplasm] => H+ [cytosol] + L-Lysine [cytosol] | several | - | WKK_RS01235 | -
Phosphatidate transport via ABC system (n-C14:1, periplasm) | ATP [cytosol] + H2O [cytosol] + 1,2-ditetradec-7-enoyl-sn-glycerol 3-phosphate [cytosol] => ADP [cytosol] + H+ [cytosol] + Phosphate [cytosol] + 1,2-ditetradec-7-enoyl-sn-glycerol 3-phosphate [periplasm] | several | - | WKK_RS02165 or WKK_RS06320 | -
Phosphatidylethanolamine transport via ABC system (n-C12:0, periplasm) | ATP [cytosol] + H2O [cytosol] + Phosphatidylethanolamine (didodecanoyl, n-C12:0) [cytosol] => ADP [cytosol] + H+ [cytosol] + Phosphate [cytosol] + Phosphatidylethanolamine (didodecanoyl, n-C12:0) [periplasm] | several | - | WKK_RS02165 or WKK_RS06320 | -
Phosphatidylethanolamine transport via ABC system (n-C14:0, periplasm) | ATP [cytosol] + H2O [cytosol] + Phosphatidylethanolamine (ditetradecanoyl, n-C14:0) [cytosol] => ADP [cytosol] + H+ [cytosol] + Phosphate [cytosol] + Phosphatidylethanolamine (ditetradecanoyl, n-C14:0) [periplasm] | several | - | WKK_RS02165 or WKK_RS06320 | -
Phosphatidylethanolamine transport via ABC system (n-C14:1, periplasm) | ATP [cytosol] + H2O [cytosol] + Phosphatidylethanolamine (ditetradec-7-enoyl, n-C14:1) [cytosol] => ADP [cytosol] + H+ [cytosol] + Phosphate [cytosol] + Phosphatidylethanolamine (ditetradec-7-enoyl, n-C14:1) [periplasm] | several | - | WKK_RS02165 or WKK_RS06320 | -
Phosphatidylethanolamine transport via ABC system (n-C16:0, periplasm) | ATP [cytosol] + H2O [cytosol] + Phosphatidylethanolamine (dihexadecanoyl, n-C16:0) [cytosol] => ADP [cytosol] + H+ [cytosol] + Phosphate [cytosol] + Phosphatidylethanolamine (dihexadecanoyl, n-C16:0) [periplasm] | several | - | WKK_RS02165 or WKK_RS06320 | -
Phosphatidylethanolamine transport via ABC system (n-C18:0, periplasm) | ATP [cytosol] + H2O [cytosol] + Phosphatidylethanolamine (dioctadecanoyl, n-C18:0) [cytosol] => ADP [cytosol] + H+ [cytosol] + Phosphate [cytosol] + Phosphatidylethanolamine (dioctadecanoyl, n-C18:0) [periplasm] | several | - | WKK_RS02165 or WKK_RS06320 | -
Phosphatidylethanolamine transport via ABC system (n-C18:1, periplasm) | ATP [cytosol] + H2O [cytosol] + Phosphatidylethanolamine (dioctadec-11-enoyl, n-C18:1) [cytosol] => ADP [cytosol] + H+ [cytosol] + Phosphate [cytosol] + Phosphatidylethanolamine (dioctadec-11-enoyl, n-C18:1) [periplasm] | several | - | WKK_RS02165 or WKK_RS06320 | -
Phosphate transport in via three Na+ symporter (periplasm) | 3 Sodium [periplasm] + Phosphate [periplasm] => 3 Sodium [cytosol] + Phosphate [cytosol] | several | - | - | -
Putrescine transport in via proton symport | H+ [periplasm] + Putrescine [periplasm] => H+ [cytosol] + Putrescine [cytosol] | several | - | WKK_RS04575 | -
Spermidine transport out via proton antiport (periplasm) | Spermidine [cytosol] + H+ [periplasm] => H+ [cytosol] + Spermidine [periplasm] | several | - | WKK_RS05110 and WKK_RS03105 | -
Tartrate/succinate antiporter (periplasm) | Succinate [cytosol] + L-tartrate [periplasm] <=> L-tartrate [cytosol] + Succinate [periplasm] | several | - | - | -
D-xylose transport in via proton symport (periplasm) | H+ [periplasm] + D-Xylose [periplasm] => H+ [cytosol] + D-Xylose [cytosol] | several | - | WKK_RS04515 | -
L-xylulose transport in via proton symport (periplasm) | H+ [periplasm] + L-Xylulose [periplasm] => H+ [cytosol] + L-Xylulose [cytosol] | several | - | - | -
Melibiose transport in via symport (periplasm) | H+ [periplasm] + Melibiose [periplasm] => H+ [cytosol] + Melibiose [cytosol] | several | - | WKK_RS01320 | -
Melibiose transport in via antiport (periplasm) | Melibiose [cytosol] + H+ [periplasm] => H+ [cytosol] + Melibiose [periplasm] | several | - | - | -